Model Exported from COBRA Toolbox (emilpaulitz/PCM): MetaCyc:photorespiration III
Organism: an organism or community that the file does not name
4 reactions and 10 genes.

- O2, oxygen + Ribulose 1,5-bisphosphate + 3 rubisco carboxylation/oxygenation constraint → 2 H+, proton + 3-Phosphoglycerate + 2-Phosphoglycolate in the chloroplast. RuBisCO (EC 4.1.1.39), encoded by (ATTaz_0_CG10450 and ATTaz_0_1G58910) or (ATTaz_0_CG10660 and ATTaz_0_1G58910) or (ATTaz_0_CG10760 and ATTaz_0_1G58910) or (ATTaz_0_CG10810 and ATTaz_0_1G58910) or (ATTaz_0_CG10450 and ATTaz_0_5G37880) or (ATTaz_0_CG10450 and ATTaz_0_5G37890) or (ATTaz_0_CG10450 and ATTaz_0_5G37900) or (ATTaz_0_CG10660 and ATTaz_0_5G37880) or (ATTaz_0_CG10660 and ATTaz_0_5G37890) or (ATTaz_0_CG10660 and ATTaz_0_5G37900) or (ATTaz_0_CG10760 and ATTaz_0_5G37880) or (ATTaz_0_CG10760 and ATTaz_0_5G37890) or (ATTaz_0_CG10760 and ATTaz_0_5G37900) or (ATTaz_0_CG10810 and ATTaz_0_5G37880) or (ATTaz_0_CG10810 and ATTaz_0_5G37890) or (ATTaz_0_CG10810 and ATTaz_0_5G37900). Rhea 36631, 36632; KEGG R03140; MetaNetX MNXR191183.
- H2O, water + 2-Phosphoglycolate → Orthophosphate + Glycolate in the chloroplast. 2-phosphoglycolate phosphohydrolase (EC 3.1.3.18), encoded by ATTaz_0_5G36570. Rhea 14369, 14370; KEGG R01334; MetaNetX MNXR102543.
- NADH + Hydroxypyruvate → NAD+ + Glycerate in the chloroplast. D-glycerate:NAD+ 2-oxidoreductase (EC 1.1.1.26, 1.1.1.29, 1.1.1.81), no gene assigned. Rhea 17905, 17906; KEGG R01388; MetaNetX MNXR100325. Imported from aragem model, gpr from Uniprot
- Adenosine 5-triphosphate + Glycerate → Adenosine 5-diphosphate + H+, proton + 3-Phosphoglycerate in the chloroplast. GCEA kinase (EC 2.7.1.31), encoded by ATTaz_0_1G71420. Rhea 23516, 23517; KEGG R01514; MetaNetX MNXR100328.

Genes: ATTaz_0_5G36570, ATTaz_0_1G71420, ATTaz_0_CG10450, ATTaz_0_1G58910, ATTaz_0_CG10660, ATTaz_0_CG10760, ATTaz_0_CG10810, ATTaz_0_5G37880, ATTaz_0_5G37890, ATTaz_0_5G37900